Purine metabolism in an organism or community that the file does not name
Subsystem of Mycoplasmoidaceae_MAG_06__testmultiplegenomes_RAST_fbamodel_SEED_model (TheMEMOLab/SalmonMicrobialGenomeAtlas_SMGA), a genome-scale metabolic model of an organism or community that the file does not name. It holds 25 reactions and 14 genes.
The model file names no subsystems; reactions are grouped by the subsystem or pathway that their identifiers have in BiGG, VMH, KEGG or MetaCyc, so a group may be only a fragment of its pathway.

1. ATP:AMP phosphotransferase (rxn00097_c0), EC 2.7.4.3
   ATP + AMP + H+ <=> 2 ADP  (cytosol_0)
   Genes: Mycoplasmoidaceae_MAG_06__testmultiplegenomes.RAST.CDS.927

2. inosine phosphate alpha D ribosyltransferase (rxn01358_c0), EC 2.4.2.1, 2.4.2.15
   Phosphate + Inosine <=> HYXN + Ribose 1-phosphate  (cytosol_0)
   Genes: Mycoplasmoidaceae_MAG_06__testmultiplegenomes.RAST.CDS.1193 or Mycoplasmoidaceae_MAG_06__testmultiplegenomes.RAST.CDS.1191 or Mycoplasmoidaceae_MAG_06__testmultiplegenomes.RAST.CDS.1192

3. IMP diphosphate phospho D ribosyltransferase (rxn00836_c0), EC 2.4.2.8
   PRPP + HYXN => PPi + H+ + IMP  (cytosol_0)
   Genes: Mycoplasmoidaceae_MAG_06__testmultiplegenomes.RAST.CDS.1177

4. Deoxyinosine:orthophosphate ribosyltransferase (rxn01985_c0), EC 2.4.2.1, 2.4.2.4
   Phosphate + Deoxyinosine <=> HYXN + deoxyribose-1-phosphate  (cytosol_0)
   Genes: Mycoplasmoidaceae_MAG_06__testmultiplegenomes.RAST.CDS.1193 or Mycoplasmoidaceae_MAG_06__testmultiplegenomes.RAST.CDS.1191 or Mycoplasmoidaceae_MAG_06__testmultiplegenomes.RAST.CDS.1192

5. Deoxyadenosine:orthophosphate ribosyltransferase (rxn01859_c0), EC 2.4.2.1
   Phosphate + Deoxyadenosine <=> Adenine + deoxyribose-1-phosphate  (cytosol_0)
   Genes: Mycoplasmoidaceae_MAG_06__testmultiplegenomes.RAST.CDS.1193 or Mycoplasmoidaceae_MAG_06__testmultiplegenomes.RAST.CDS.1191 or Mycoplasmoidaceae_MAG_06__testmultiplegenomes.RAST.CDS.1192

6. AMP diphosphate phospho D ribosyltransferase (rxn00139_c0), EC 2.4.2.7, 2.4.2.8
   PRPP + Adenine => PPi + AMP + H+  (cytosol_0)
   Genes: Mycoplasmoidaceae_MAG_06__testmultiplegenomes.RAST.CDS.406

7. Adenosine phosphate alpha D ribosyltransferase (rxn01138_c0), EC 2.4.2.1
   Phosphate + Adenosine <=> Adenine + Ribose 1-phosphate  (cytosol_0)
   Genes: Mycoplasmoidaceae_MAG_06__testmultiplegenomes.RAST.CDS.1193 or Mycoplasmoidaceae_MAG_06__testmultiplegenomes.RAST.CDS.1191 or Mycoplasmoidaceae_MAG_06__testmultiplegenomes.RAST.CDS.1192

8. guanosine phosphate alpha D ribosyltransferase (rxn01548_c0), EC 2.4.2.1, 2.4.2.15
   Phosphate + Guanosine <=> Guanine + Ribose 1-phosphate  (cytosol_0)
   Genes: Mycoplasmoidaceae_MAG_06__testmultiplegenomes.RAST.CDS.1191 or Mycoplasmoidaceae_MAG_06__testmultiplegenomes.RAST.CDS.1192 or Mycoplasmoidaceae_MAG_06__testmultiplegenomes.RAST.CDS.1193

9. GMP diphosphate 5 phospho alpha D ribosyltransferase (rxn00915_c0), EC 2.4.2.22, 2.4.2.7, 2.4.2.8
   PRPP + Guanine => PPi + H+ + GMP  (cytosol_0)
   Genes: Mycoplasmoidaceae_MAG_06__testmultiplegenomes.RAST.CDS.1177

10. ATP GMP phosphotransferase (rxn00239_c0), EC 2.7.4.8
   ATP + H+ + GMP <=> ADP + GDP  (cytosol_0)
   Genes: Mycoplasmoidaceae_MAG_06__testmultiplegenomes.RAST.CDS.48 or Mycoplasmoidaceae_MAG_06__testmultiplegenomes.RAST.CDS.689

11. Deoxyguanosine:orthophosphate ribosyltransferase (rxn01446_c0), EC 2.4.2.1, 2.4.2.4
   Phosphate + Deoxyguanosine <=> Guanine + deoxyribose-1-phosphate  (cytosol_0)
   Genes: Mycoplasmoidaceae_MAG_06__testmultiplegenomes.RAST.CDS.1191 or Mycoplasmoidaceae_MAG_06__testmultiplegenomes.RAST.CDS.1192 or Mycoplasmoidaceae_MAG_06__testmultiplegenomes.RAST.CDS.1193

12. Xanthosine:orthophosphate ribosyltransferase (rxn01649_c0), EC 2.4.2.-, 2.4.2.1
   Phosphate + Xanthosine <=> XAN + Ribose 1-phosphate  (cytosol_0)
   Genes: Mycoplasmoidaceae_MAG_06__testmultiplegenomes.RAST.CDS.1192 or Mycoplasmoidaceae_MAG_06__testmultiplegenomes.RAST.CDS.1191 or Mycoplasmoidaceae_MAG_06__testmultiplegenomes.RAST.CDS.1193

13. 1 5 Phosphoribosyl 5 amino 4 imidazolecarboxamide pyrophosphate phosphoribosyltransferase (rxn03039_c0), EC 2.4.2.7
   PPi + H+ + AICAR <=> PRPP + 5-Amino-4-imidazolecarboxyamide  (cytosol_0)
   Genes: Mycoplasmoidaceae_MAG_06__testmultiplegenomes.RAST.CDS.406

14. guanosine 3 5 bisdiphosphate 3 diphosphohydrolase (rxn00242_c0), EC 3.1.7.2
   H2O + Guanosine 3',5'-bis(diphosphate) => PPi + GDP  (cytosol_0)
   Genes: Mycoplasmoidaceae_MAG_06__testmultiplegenomes.RAST.CDS.412

15. dGTP pyruvate 2 O phosphotransferase (rxn01354_c0), EC 2.7.1.40
   Pyruvate + dGTP <=> Phosphoenolpyruvate + H+ + dGDP  (cytosol_0)
   Genes: Mycoplasmoidaceae_MAG_06__testmultiplegenomes.RAST.CDS.1135 or Mycoplasmoidaceae_MAG_06__testmultiplegenomes.RAST.CDS.1136

16. dATP pyruvate 2 O phosphotransferase (rxn00840_c0), EC 2.7.1.40
   Pyruvate + dATP <=> Phosphoenolpyruvate + H+ + dADP  (cytosol_0)
   Genes: Mycoplasmoidaceae_MAG_06__testmultiplegenomes.RAST.CDS.1136 or Mycoplasmoidaceae_MAG_06__testmultiplegenomes.RAST.CDS.1135

17. ATP dAMP phosphotransferase (rxn01127_c0), EC 2.7.4.11, 2.7.4.3
   ATP + H+ + dAMP <=> ADP + dADP  (cytosol_0)
   Genes: Mycoplasmoidaceae_MAG_06__testmultiplegenomes.RAST.CDS.927

18. ATP:(d)GMP phosphotransferase (rxn01509_c0), EC 2.7.4.12, 2.7.4.8
   ATP + H+ + dGMP <=> ADP + dGDP  (cytosol_0)
   Genes: Mycoplasmoidaceae_MAG_06__testmultiplegenomes.RAST.CDS.689 or Mycoplasmoidaceae_MAG_06__testmultiplegenomes.RAST.CDS.48

19. rxn04457 (rxn04457_c0)
   5-Hydroxy-2-oxo-4-ureido-2,5-dihydro-1H-imidazole-5-carboxylate => CO2 + (R)-Allantoin  (cytosol_0)
   Genes: unknown gene

20. 2 Deoxyadenosine 5 diphosphate oxidized thioredoxin 2 oxidoreductase (rxn05231_c0), EC 1.17.4.1
   ADP + trdrd => H2O + dADP + trdox  (cytosol_0)
   Genes: Mycoplasmoidaceae_MAG_06__testmultiplegenomes.RAST.CDS.240

21. GTP pyruvate 2 O phosphotransferase (rxn00304_c0), EC 2.7.1.40
   Pyruvate + GTP => GDP + Phosphoenolpyruvate + H+  (cytosol_0)
   Genes: Mycoplasmoidaceae_MAG_06__testmultiplegenomes.RAST.CDS.1136 or Mycoplasmoidaceae_MAG_06__testmultiplegenomes.RAST.CDS.1135

22. ATP GTP 3 diphosphotransferase (rxn00303_c0), EC 2.7.6.5
   ATP + GTP => AMP + 2 H+ + Guanosine 5'-triphosphate,3'-diphosphate  (cytosol_0)
   Genes: Mycoplasmoidaceae_MAG_06__testmultiplegenomes.RAST.CDS.412

23. GTP phosphohydrolase (vesicle-releasing) (rxn00241_c0), EC 3.6.1.15, 3.6.1.5, 3.6.5.1
   H2O + GTP => Phosphate + GDP + H+  (cytosol_0)
   Genes: Mycoplasmoidaceae_MAG_06__testmultiplegenomes.RAST.CDS.1228

24. 2 Deoxyguanosine 5 diphosphate oxidized thioredoxin 2 oxidoreductase (rxn05233_c0), EC 1.17.4.1
   GDP + trdrd => H2O + dGDP + trdox  (cytosol_0)
   Genes: Mycoplasmoidaceae_MAG_06__testmultiplegenomes.RAST.CDS.240

25. ATP:carbamate phosphotransferase (rxn00114_c0), EC 2.7.2.2
   ATP + CO2 + NH3 <=> ADP + 2 H+ + Carbamoylphosphate  (cytosol_0)
   Genes: Mycoplasmoidaceae_MAG_06__testmultiplegenomes.RAST.CDS.146

Genes: Mycoplasmoidaceae_MAG_06__testmultiplegenomes.RAST.CDS.927, Mycoplasmoidaceae_MAG_06__testmultiplegenomes.RAST.CDS.1177, Mycoplasmoidaceae_MAG_06__testmultiplegenomes.RAST.CDS.1193, Mycoplasmoidaceae_MAG_06__testmultiplegenomes.RAST.CDS.1191, Mycoplasmoidaceae_MAG_06__testmultiplegenomes.RAST.CDS.1192, Mycoplasmoidaceae_MAG_06__testmultiplegenomes.RAST.CDS.406, Mycoplasmoidaceae_MAG_06__testmultiplegenomes.RAST.CDS.412, Mycoplasmoidaceae_MAG_06__testmultiplegenomes.RAST.CDS.1135, Mycoplasmoidaceae_MAG_06__testmultiplegenomes.RAST.CDS.1136, Mycoplasmoidaceae_MAG_06__testmultiplegenomes.RAST.CDS.689, Mycoplasmoidaceae_MAG_06__testmultiplegenomes.RAST.CDS.48, Mycoplasmoidaceae_MAG_06__testmultiplegenomes.RAST.CDS.240, Mycoplasmoidaceae_MAG_06__testmultiplegenomes.RAST.CDS.1228, Mycoplasmoidaceae_MAG_06__testmultiplegenomes.RAST.CDS.146